RNA degradation - Chryseobacterium sp. D764
KEGG pathway chrd03018
Organism: Chryseobacterium sp. D764 (Prokaryotes > Bacteria > Bacteroidota > Chryseobacterium)
Derived from the reference map by orthology, which does not show that the pathway is active here.
Only part of this genome's gene assignments is listed here.
Class: Genetic Information Processing > Folding, sorting and degradation

[Genes]
  pfkA (KYG33_11245): 6-phosphofructokinase 1 [K00850; EC 2.7.1.11]
  ppk1 (KYG33_09570): polyphosphate kinase [K00937; EC 2.7.4.1]
  eno (KYG33_17140): enolase 1/2/3 [K01689; EC 4.2.1.11]
  rho (KYG33_16120): transcription termination factor Rho [K03628]
  dnaK (KYG33_09560): molecular chaperone DnaK [K04043]
  groL (KYG33_11525): chaperonin GroEL [K04077; EC 5.6.1.7]
  KYG33_20340: DEAD/DEAH box helicase [K05592; EC 5.6.2.7]
  KYG33_03350: DEAD/DEAH box helicase [K11927; EC 5.6.2.7]
  rnr (KYG33_14655): ribonuclease R [K12573; EC 3.1.13.1]
  rny (KYG33_22265): ribonucrease Y [K18682; EC 3.1.-.-]
